Pathway: Aminobenzoate degradation - Streptococcus equi subsp. zooepidemicus MGCS10565
KEGG pathway sez00627
Organism: Streptococcus equi subsp. zooepidemicus MGCS10565 (Prokaryotes > Bacteria > Bacilli > Streptococcus)
The steps and any description are KEGG's general ones. This genome's genes are matched to them by orthology.
Class: Metabolism > Xenobiotics biodegradation and metabolism

## Reactions
Benzoyl phosphate => Benzoate. Benzoyl phosphate + H2O <=> Benzoate + Orthophosphate (R01421, EC 3.6.1.7). Catalysed by acylphosphatase: Sez_1653.
Benzamide => Benzoate. Benzamide + H2O <=> Benzoate + Ammonia (R05590, EC 3.5.1.4). Catalysed by amidase: Sez_1156.
3-Hydroxy-5-oxohexanoate => 3-Hydroxy-5-oxohexanoyl-CoA. 3-Hydroxy-5-oxohexanoate + Acetyl-CoA <=> 3-Hydroxy-5-oxohexanoyl-CoA + Acetate (R07832, EC 2.8.3.8). Catalysed by acetate CoA/acetoacetate CoA-transferase alpha subunit: Sez_1436; acetate CoA/acetoacetate CoA-transferase beta subunit: Sez_1435.
